One subsystem of EMBL GEMs Lactobacillus rogosae ATCC 27753, a genome-scale metabolic model of Lactobacillus rogosae ATCC 27753: 14 reactions and 13 genes.
The model file names no subsystems; reactions are grouped by the subsystem or pathway that their identifiers have in BiGG, VMH, KEGG or MetaCyc, so a group may be only a fragment of its pathway.

reaction | equation | compartment | EC | gene rule | PMID
Homoserine O trans acetylase | Acetyl-CoA + L-Homoserine <-> CoA + O Acetyl L homoserine | cytosol | 2.3.1.31 | WP_090139531.1 or WP_090139748.1 | -
O acetylhomoserine  thiol  lyase | Hydrogen sulfide + O Acetyl L homoserine -> Acetate + H+ + L-Homocysteine | cytosol | 2.5.1.49 | WP_022502836.1 or WP_055306478.1 or WP_090139531.1 | -
Cystathionine beta synthase | L-Homocysteine + L-Serine -> L-Cystathionine + H2O | cytosol | 4.2.1.22 | WP_055173901.1 | -
Cystathionine b-lyase | L-Cystathionine + H2O -> L-Homocysteine + Ammonium + Pyruvate | cytosol | 4.4.1.8 | WP_055173971.1 | -
Homocysteine S-methyltransferase | S-Adenosyl-L-methionine + L-Homocysteine -> S-Adenosyl-L-homocysteine + H+ + L-Methionine | cytosol | 2.1.1.10 | WP_055175404.1 | -
S-adenosylhomocysteine nucleosidase | S-Adenosyl-L-homocysteine + H2O -> Adenine + S-Ribosyl-L-homocysteine | cytosol | 3.2.2.9 | WP_055306916.1 | -
S-ribosylhomocysteine cleavage enzyme | S-Ribosyl-L-homocysteine -> 4,5-dihydroxy-2,3-pentanedione + L-Homocysteine | cytosol | 4.4.1.21 | WP_022501213.1 | -
4,5-dihydroxy-2,3-pentanedione cyclization (spontaneous) | 4,5-dihydroxy-2,3-pentanedione -> H2O + 4-hydroxy-5-methyl-3(2H)-furanone | cytosol | - | none (spontaneous) | -
Methionine synthase | 5-Methyltetrahydrofolate + L-Homocysteine -> H+ + L-Methionine + 5,6,7,8-Tetrahydrofolate | cytosol | 2.1.1.13 | WP_055173994.1 or WP_090139931.1 or WP_090139933.1 | -
Methionine adenosyltransferase | ATP + H2O + L-Methionine -> S-Adenosyl-L-methionine + Phosphate + Diphosphate | cytosol | 2.5.1.6 | WP_055306895.1 | -
Cytosine 5 methyltransferase | S-Adenosyl-L-methionine + Cytosine <-> S-Adenosyl-L-homocysteine + H+ + 5-Methylcytosine | cytosol | 2.1.1.37 | - | -
METS | 5-Methyltetrahydrofolate + L-Homocysteine -> L-Methionine + 5,6,7,8-Tetrahydrofolate | cytosol | 2.1.1.13 | WP_055173994.1 | -
Homoserine O-succinyltransferase | L-Homoserine + Succinyl-CoA -> CoA + O-Succinyl-L-homoserine | cytosol | 2.3.1.46 | WP_090139748.1 | -
O-succinylhomoserine lyase (H2S) | Hydrogen sulfide + O-Succinyl-L-homoserine -> H+ + L-Homocysteine + Succinate | cytosol | 2.5.1.48 | WP_090139531.1 | -

Subsystem: Methionine Metabolism